Folate biosynthesis in an organism or community that the file does not name
Subsystem of MGYG000316425.gff (ParkinsonLab/ChickenGIT_modeling), a genome-scale metabolic model of an organism or community that the file does not name. It holds 5 reactions.
The model file names no subsystems; reactions are grouped by the subsystem or pathway that their identifiers have in BiGG, VMH, KEGG or MetaCyc, so a group may be only a fragment of its pathway.

1. 2-amino-4-hydroxy-6-(D-erythro-1,2,3-trihydroxypropyl)-7,8-dihydropteridine glycolaldehyde-lyase, EC 4.1.2.25
   Dihydroneopterin -> Glycolaldehyde + 6-hydroxymethyl dihydropterin  (cytosol)
   MetaNetX MNXR97415

2. 2-amino-4-hydroxy-6-hydroxymethyl-7,8-dihydropteridine:4-aminobenzoate 2-amino-4-hydroxydihydropteridine-6-methenyltransferase, EC 2.5.1.15
   ABEE + 6-hydroxymethyl dihydropterin -> H2O + Dihydropteroate  (cytosol)
   MetaNetX MNXR107926

3. 7,8-dihydropteroate:L-glutamate ligase (ADP-forming), EC 6.3.2.12
   ATP + L-Glutamate + Dihydropteroate -> ADP + Phosphate + H+ + Dihydrofolate  (cytosol)
   MetaNetX MNXR97403

4. Dihydroneopterin monophosphate dephosphorylase, EC 3.6.1.-
   Phosphate + Dihydroneopterin <-> H2O + Dihydroneopterin phosphate  (cytosol)
   MetaNetX MNXR97679

5. Dihydroneopterin triphosphate pyrophosphatase, EC 3.6.1.-, 3.6.1.67
   H2O + 7,8-Dihydroneopterin 3'-triphosphate -> H+ + PPi + Dihydroneopterin phosphate  (cytosol)
   KEGG R04638; MetaNetX MNXR97680